A KEGG organism pathway
Organism: Treponema ruminis (Prokaryotes > Bacteria > Spirochaetota > Treponema) (part 1 of 4)
The steps and any description are KEGG's general ones. This genome's genes are matched to them by orthology.

## Reaction sequence 1
(1) Acetyl-[acyl-carrier protein] + Malonyl-[acyl-carrier protein] <=> Acetoacetyl-[acp]. Acetyl-[acyl-carrier protein] + Malonyl-[acyl-carrier protein] <=> Acetoacetyl-[acp] + CO2 + Acyl-carrier protein (R04355, EC 2.3.1.179, 2.3.1.41). Catalysed by 3-oxoacyl-[acyl-carrier-protein] synthase I: DYE50_02105; 3-oxoacyl-[acyl-carrier-protein] synthase II: DYE50_02120, fabF (DYE50_08410), fabF (DYE50_10850).
(2) Acetoacetyl-[acp] <=> (3R)-3-Hydroxybutanoyl-[acyl-carrier protein]. (3R)-3-Hydroxybutanoyl-[acyl-carrier protein] + NADP+ <=> Acetoacetyl-[acp] + NADPH + H+ (R04533, EC 1.1.1.100). Catalysed by 3-oxoacyl-[acyl-carrier protein] reductase: DYE50_02115, DYE50_03725, fabG (DYE50_08405).
(3) (3R)-3-Hydroxybutanoyl-[acyl-carrier protein] <=> But-2-enoyl-[acyl-carrier protein]. (3R)-3-Hydroxybutanoyl-[acyl-carrier protein] <=> But-2-enoyl-[acyl-carrier protein] + H2O (R04428, EC 4.2.1.59). Catalysed by 3-hydroxyacyl-[acyl-carrier-protein] dehydratase: DYE50_08415.
(4) But-2-enoyl-[acyl-carrier protein] <=> Butyryl-[acp]. Butyryl-[acp] + NAD+ <=> But-2-enoyl-[acyl-carrier protein] + NADH + H+ (R04429, EC 1.3.1.9). Catalysed by enoyl-[acyl-carrier protein] reductase / trans-2-enoyl-CoA reductase (NAD+): DYE50_02130.
(5) Butyryl-[acp] + Malonyl-[acyl-carrier protein] <=> 3-Oxohexanoyl-[acp]. Butyryl-[acp] + Malonyl-[acyl-carrier protein] <=> 3-Oxohexanoyl-[acp] + CO2 + Acyl-carrier protein (R04952, EC 2.3.1.179, 2.3.1.41). Catalysed by 3-oxoacyl-[acyl-carrier-protein] synthase I: DYE50_02105; 3-oxoacyl-[acyl-carrier-protein] synthase II: DYE50_02120, fabF.
(6) 3-Oxohexanoyl-[acp] <=> (3R)-3-Hydroxyhexanoyl-[acyl-carrier protein]. (3R)-3-Hydroxyhexanoyl-[acyl-carrier protein] + NADP+ <=> 3-Oxohexanoyl-[acp] + NADPH + H+ (R04953, EC 1.1.1.100). Catalysed by 3-oxoacyl-[acyl-carrier protein] reductase: DYE50_02115, DYE50_03725, fabG.
(7) (3R)-3-Hydroxyhexanoyl-[acyl-carrier protein] <=> trans-Hex-2-enoyl-[acp]. (3R)-3-Hydroxyhexanoyl-[acyl-carrier protein] <=> trans-Hex-2-enoyl-[acp] + H2O (R04954, EC 4.2.1.59). Catalysed by 3-hydroxyacyl-[acyl-carrier-protein] dehydratase: DYE50_08415.
(8) trans-Hex-2-enoyl-[acp] <=> Hexanoyl-[acp]. Hexanoyl-[acp] + NAD+ <=> trans-Hex-2-enoyl-[acp] + NADH + H+ (R04955, EC 1.3.1.9). Catalysed by enoyl-[acyl-carrier protein] reductase / trans-2-enoyl-CoA reductase (NAD+): DYE50_02130.
(9) Hexanoyl-[acp] + Malonyl-[acyl-carrier protein] <=> 3-Oxooctanoyl-[acp]. Hexanoyl-[acp] + Malonyl-[acyl-carrier protein] <=> 3-Oxooctanoyl-[acp] + CO2 + Acyl-carrier protein (R04957, EC 2.3.1.179, 2.3.1.41). Catalysed by 3-oxoacyl-[acyl-carrier-protein] synthase I: DYE50_02105; 3-oxoacyl-[acyl-carrier-protein] synthase II: DYE50_02120, fabF.
(10) 3-Oxooctanoyl-[acp] <=> (3R)-3-Hydroxyoctanoyl-[acyl-carrier protein]. (3R)-3-Hydroxyoctanoyl-[acyl-carrier protein] + NADP+ <=> 3-Oxooctanoyl-[acp] + NADPH + H+ (R04536, EC 1.1.1.100). Catalysed by 3-oxoacyl-[acyl-carrier protein] reductase: DYE50_02115, DYE50_03725, fabG.
(11) (3R)-3-Hydroxyoctanoyl-[acyl-carrier protein] <=> trans-Oct-2-enoyl-[acp]. (3R)-3-Hydroxyoctanoyl-[acyl-carrier protein] <=> trans-Oct-2-enoyl-[acp] + H2O (R04537, EC 4.2.1.59). Catalysed by 3-hydroxyacyl-[acyl-carrier-protein] dehydratase: DYE50_08415.
(12) trans-Oct-2-enoyl-[acp] <=> Octanoyl-[acp]. Octanoyl-[acp] + NAD+ <=> trans-Oct-2-enoyl-[acp] + NADH + H+ (R04958, EC 1.3.1.9). Catalysed by enoyl-[acyl-carrier protein] reductase / trans-2-enoyl-CoA reductase (NAD+): DYE50_02130.
(13) Octanoyl-[acp] + Malonyl-[acyl-carrier protein] <=> 3-Oxodecanoyl-[acp]. Octanoyl-[acp] + Malonyl-[acyl-carrier protein] <=> 3-Oxodecanoyl-[acp] + CO2 + Acyl-carrier protein (R04960, EC 2.3.1.179, 2.3.1.41). Catalysed by 3-oxoacyl-[acyl-carrier-protein] synthase I: DYE50_02105; 3-oxoacyl-[acyl-carrier-protein] synthase II: DYE50_02120, fabF.
(14) 3-Oxodecanoyl-[acp] <=> (3R)-3-Hydroxydecanoyl-[acyl-carrier protein]. (3R)-3-Hydroxydecanoyl-[acyl-carrier protein] + NADP+ <=> 3-Oxodecanoyl-[acp] + NADPH (R04534, EC 1.1.1.100). Catalysed by 3-oxoacyl-[acyl-carrier protein] reductase: DYE50_02115, DYE50_03725, fabG.
(15) (3R)-3-Hydroxydecanoyl-[acyl-carrier protein] <=> trans-Dec-2-enoyl-[acp]. (3R)-3-Hydroxydecanoyl-[acyl-carrier protein] <=> trans-Dec-2-enoyl-[acp] + H2O (R04535, EC 4.2.1.59). Catalysed by 3-hydroxyacyl-[acyl-carrier-protein] dehydratase: DYE50_08415.
(16) trans-Dec-2-enoyl-[acp] <=> Decanoyl-[acp]. Decanoyl-[acp] + NAD+ <=> trans-Dec-2-enoyl-[acp] + NADH + H+ (R04961, EC 1.3.1.9). Catalysed by enoyl-[acyl-carrier protein] reductase / trans-2-enoyl-CoA reductase (NAD+): DYE50_02130.
(17) Decanoyl-[acp] + Malonyl-[acyl-carrier protein] <=> 3-Oxododecanoyl-[acp]. Decanoyl-[acp] + Malonyl-[acyl-carrier protein] <=> 3-Oxododecanoyl-[acp] + CO2 + Acyl-carrier protein (R04963, EC 2.3.1.179, 2.3.1.41). Catalysed by 3-oxoacyl-[acyl-carrier-protein] synthase I: DYE50_02105; 3-oxoacyl-[acyl-carrier-protein] synthase II: DYE50_02120, fabF.
(18) 3-Oxododecanoyl-[acp] <=> (3R)-3-Hydroxydodecanoyl-[acyl-carrier protein]. (3R)-3-Hydroxydodecanoyl-[acyl-carrier protein] + NADP+ <=> 3-Oxododecanoyl-[acp] + NADPH + H+ (R04964, EC 1.1.1.100). Catalysed by 3-oxoacyl-[acyl-carrier protein] reductase: DYE50_02115, DYE50_03725, fabG.
(19) (3R)-3-Hydroxydodecanoyl-[acyl-carrier protein] <=> trans-Dodec-2-enoyl-[acp]. (3R)-3-Hydroxydodecanoyl-[acyl-carrier protein] <=> trans-Dodec-2-enoyl-[acp] + H2O (R04965, EC 4.2.1.59). Catalysed by 3-hydroxyacyl-[acyl-carrier-protein] dehydratase: DYE50_08415.
(20) trans-Dodec-2-enoyl-[acp] <=> Dodecanoyl-[acyl-carrier protein]. Dodecanoyl-[acyl-carrier protein] + NAD+ <=> trans-Dodec-2-enoyl-[acp] + NADH + H+ (R04724, EC 1.3.1.9). Catalysed by enoyl-[acyl-carrier protein] reductase / trans-2-enoyl-CoA reductase (NAD+): DYE50_02130.
(21) Dodecanoyl-[acyl-carrier protein] + Malonyl-[acyl-carrier protein] <=> 3-Oxotetradecanoyl-[acp]. Dodecanoyl-[acyl-carrier protein] + Malonyl-[acyl-carrier protein] <=> 3-Oxotetradecanoyl-[acp] + CO2 + Acyl-carrier protein (R04726, EC 2.3.1.179, 2.3.1.41). Catalysed by 3-oxoacyl-[acyl-carrier-protein] synthase I: DYE50_02105; 3-oxoacyl-[acyl-carrier-protein] synthase II: DYE50_02120, fabF.
(22) 3-Oxotetradecanoyl-[acp] <=> (3R)-3-Hydroxytetradecanoyl-[acyl-carrier protein]. (3R)-3-Hydroxytetradecanoyl-[acyl-carrier protein] + NADP+ <=> 3-Oxotetradecanoyl-[acp] + NADPH + H+ (R04566, EC 1.1.1.100). Catalysed by 3-oxoacyl-[acyl-carrier protein] reductase: DYE50_02115, DYE50_03725, fabG.
(23) (3R)-3-Hydroxytetradecanoyl-[acyl-carrier protein] <=> trans-Tetradec-2-enoyl-[acp]. (3R)-3-Hydroxytetradecanoyl-[acyl-carrier protein] <=> trans-Tetradec-2-enoyl-[acp] + H2O (R04568, EC 4.2.1.59). Catalysed by 3-hydroxyacyl-[acyl-carrier-protein] dehydratase: DYE50_08415.
(24) trans-Tetradec-2-enoyl-[acp] <=> Tetradecanoyl-[acp]. Tetradecanoyl-[acp] + NAD+ <=> trans-Tetradec-2-enoyl-[acp] + NADH + H+ (R04966, EC 1.3.1.9). Catalysed by enoyl-[acyl-carrier protein] reductase / trans-2-enoyl-CoA reductase (NAD+): DYE50_02130.
(25) Tetradecanoyl-[acp] + Malonyl-[acyl-carrier protein] <=> 3-Oxohexadecanoyl-[acp]. Tetradecanoyl-[acp] + Malonyl-[acyl-carrier protein] <=> 3-Oxohexadecanoyl-[acp] + CO2 + Acyl-carrier protein (R04968, EC 2.3.1.179, 2.3.1.41). Catalysed by 3-oxoacyl-[acyl-carrier-protein] synthase I: DYE50_02105; 3-oxoacyl-[acyl-carrier-protein] synthase II: DYE50_02120, fabF.
(26) 3-Oxohexadecanoyl-[acp] <=> (3R)-3-Hydroxypalmitoyl-[acyl-carrier protein]. (3R)-3-Hydroxypalmitoyl-[acyl-carrier protein] + NADP+ <=> 3-Oxohexadecanoyl-[acp] + NADPH + H+ (R04543, EC 1.1.1.100). Catalysed by 3-oxoacyl-[acyl-carrier protein] reductase: DYE50_02115, DYE50_03725, fabG.
(27) (3R)-3-Hydroxypalmitoyl-[acyl-carrier protein] <=> trans-Hexadec-2-enoyl-[acp]. (3R)-3-Hydroxypalmitoyl-[acyl-carrier protein] <=> trans-Hexadec-2-enoyl-[acp] + H2O (R04544, EC 4.2.1.59). Catalysed by 3-hydroxyacyl-[acyl-carrier-protein] dehydratase: DYE50_08415.
(28) trans-Hexadec-2-enoyl-[acp] <=> Hexadecanoyl-[acp]. Hexadecanoyl-[acp] + NAD+ <=> trans-Hexadec-2-enoyl-[acp] + NADH + H+ (R04969, EC 1.3.1.9). Catalysed by enoyl-[acyl-carrier protein] reductase / trans-2-enoyl-CoA reductase (NAD+): DYE50_02130.

## Reaction sequence 2
(1) Pyruvate <=> (S)-2-Acetolactate. (S)-2-Acetolactate + CO2 <=> 2 Pyruvate (R00226, EC 2.2.1.6). Catalysed by acetolactate synthase I/II/III large subunit: ilvB (DYE50_03470), ilvB (DYE50_06935); acetolactate synthase I/III small subunit: DYE50_11630.
(2) (S)-2-Acetolactate <=> 3-Hydroxy-3-methyl-2-oxobutanoic acid (R05071, EC 1.1.1.86). Catalysed by ketol-acid reductoisomerase: DYE50_08245.
(3) 3-Hydroxy-3-methyl-2-oxobutanoic acid => (R)-2,3-Dihydroxy-3-methylbutanoate. (R)-2,3-Dihydroxy-3-methylbutanoate + NADP+ <=> 3-Hydroxy-3-methyl-2-oxobutanoic acid + NADPH + H+ (R04440, EC 1.1.1.86). Catalysed by ketol-acid reductoisomerase: DYE50_08245.
  Alternative to steps 2-3: (S)-2-Acetolactate => (R)-2,3-Dihydroxy-3-methylbutanoate. (R)-2,3-Dihydroxy-3-methylbutanoate + NADP+ <=> (S)-2-Acetolactate + NADPH + H+ (R04439, EC 1.1.1.86). Catalysed by ketol-acid reductoisomerase: DYE50_08245.
(4) (R)-2,3-Dihydroxy-3-methylbutanoate <=> 3-Methyl-2-oxobutanoic acid. (R)-2,3-Dihydroxy-3-methylbutanoate <=> 3-Methyl-2-oxobutanoic acid + H2O (R04441, EC 4.2.1.9). Catalysed by dihydroxy-acid dehydratase: ilvD (DYE50_03450), ilvD (DYE50_11950).
(5) 3-Methyl-2-oxobutanoic acid <=> L-Valine. L-Valine + 2-Oxoglutarate <=> 3-Methyl-2-oxobutanoic acid + L-Glutamate (R01214, EC 2.6.1.42). Catalysed by branched-chain amino acid aminotransferase: DYE50_02155.
(6) New starting compound: 2-Oxobutanoate <=> (S)-2-Aceto-2-hydroxybutanoate. Pyruvate + 2-Oxobutanoate <=> (S)-2-Aceto-2-hydroxybutanoate + CO2 (R08648, EC 2.2.1.6). Catalysed by acetolactate synthase I/II/III large subunit: ilvB; acetolactate synthase I/III small subunit: DYE50_11630.
(7) (S)-2-Aceto-2-hydroxybutanoate <=> (R)-3-Hydroxy-3-methyl-2-oxopentanoate (R05069, EC 1.1.1.86). Catalysed by ketol-acid reductoisomerase: DYE50_08245.
(8) (R)-3-Hydroxy-3-methyl-2-oxopentanoate => (R)-2,3-Dihydroxy-3-methylpentanoate. (R)-2,3-Dihydroxy-3-methylpentanoate + NADP+ <=> (R)-3-Hydroxy-3-methyl-2-oxopentanoate + NADPH + H+ (R05068, EC 1.1.1.86). Catalysed by ketol-acid reductoisomerase: DYE50_08245.
(9) (R)-2,3-Dihydroxy-3-methylpentanoate <=> (S)-3-Methyl-2-oxopentanoic acid. (R)-2,3-Dihydroxy-3-methylpentanoate <=> (S)-3-Methyl-2-oxopentanoic acid + H2O (R05070, EC 4.2.1.9). Catalysed by dihydroxy-acid dehydratase: ilvD.
(10) (S)-3-Methyl-2-oxopentanoic acid <=> L-Isoleucine. L-Isoleucine + 2-Oxoglutarate <=> (S)-3-Methyl-2-oxopentanoic acid + L-Glutamate (R02199, EC 2.6.1.42). Catalysed by branched-chain amino acid aminotransferase: DYE50_02155.

## Reaction sequence 3 (genes listed for only part of it)
(1) L-Aspartate <=> 4-Phospho-L-aspartate. ATP + L-Aspartate <=> ADP + 4-Phospho-L-aspartate (R00480, EC 2.7.2.4). Catalysed by aspartate kinase: DYE50_08895, DYE50_12440; bifunctional aspartokinase / homoserine dehydrogenase 1: DYE50_11450.
(2) 4-Phospho-L-aspartate <=> L-Aspartate 4-semialdehyde. L-Aspartate 4-semialdehyde + Orthophosphate + NADP+ <=> 4-Phospho-L-aspartate + NADPH + H+ (R02291, EC 1.2.1.11). Catalysed by aspartate-semialdehyde dehydrogenase: asd (DYE50_09450).
(3) L-Aspartate 4-semialdehyde <=> L-Homoserine. L-Homoserine + NAD+ <=> L-Aspartate 4-semialdehyde + NADH + H+ (R01773, EC 1.1.1.3). Catalysed by bifunctional aspartokinase / homoserine dehydrogenase 1: DYE50_11450. Alternatively: L-Homoserine + NADP+ <=> L-Aspartate 4-semialdehyde + NADPH + H+ (R01775, EC 1.1.1.3). Catalysed by bifunctional aspartokinase / homoserine dehydrogenase 1: DYE50_11450.
(4) L-Homoserine <=> O-Succinyl-L-homoserine. Succinyl-CoA + L-Homoserine <=> CoA + O-Succinyl-L-homoserine (R01777, EC 2.3.1.46). Catalysed by homoserine O-succinyltransferase/O-acetyltransferase: DYE50_08470.
(5) O-Succinyl-L-homoserine <=> L-Cystathionine. O-Succinyl-L-homoserine + L-Cysteine <=> L-Cystathionine + Succinate (R03260, EC 2.5.1.48). Catalysed by cystathionine gamma-synthase: DYE50_08610.
(6) From the product of step 3: L-Homoserine <=> O-Phospho-L-homoserine. ATP + L-Homoserine <=> ADP + O-Phospho-L-homoserine (R01771, EC 2.7.1.39). Catalysed by phosphoserine / homoserine phosphotransferase: DYE50_08650.
(7) O-Phospho-L-homoserine <=> L-Cystathionine. Reaction R13363. No gene is listed for this step.
(8) L-Cystathionine <=> L-Homocysteine. L-Cystathionine + H2O <=> L-Homocysteine + Ammonia + Pyruvate (R01286, EC 4.4.1.13). Catalysed by cysteine-S-conjugate beta-lyase: DYE50_08600.
(9) L-Homocysteine <=> L-Methionine. 5-Methyltetrahydrofolate + L-Homocysteine <=> Tetrahydrofolate + L-Methionine (R00946, EC 2.1.1.13). Catalysed by 5-methyltetrahydrofolate--homocysteine methyltransferase: DYE50_01025.

## Reaction sequence 4
(1) Phosphoenolpyruvate + D-Erythrose 4-phosphate <=> 2-Dehydro-3-deoxy-D-arabino-heptonate 7-phosphate. Phosphoenolpyruvate + D-Erythrose 4-phosphate + H2O <=> 2-Dehydro-3-deoxy-D-arabino-heptonate 7-phosphate + Orthophosphate (R01826, EC 2.5.1.54). Catalysed by 3-deoxy-7-phosphoheptulonate synthase: aroF (DYE50_08625), aroF (DYE50_11480).
(2) 2-Dehydro-3-deoxy-D-arabino-heptonate 7-phosphate <=> 3-Dehydroquinate. 2-Dehydro-3-deoxy-D-arabino-heptonate 7-phosphate <=> 3-Dehydroquinate + Orthophosphate (R03083, EC 4.2.3.4). Catalysed by 3-dehydroquinate synthase: DYE50_09860.
(3) 3-Dehydroquinate <=> 3-Dehydroshikimate. 3-Dehydroquinate <=> 3-Dehydroshikimate + H2O (R03084, EC 4.2.1.10). Catalysed by 3-dehydroquinate dehydratase / shikimate dehydrogenase: DYE50_02355.
(4) 3-Dehydroshikimate <=> Shikimate. Shikimate + NADP+ <=> 3-Dehydroshikimate + NADPH + H+ (R02413, EC 1.1.1.25). Catalysed by 3-dehydroquinate dehydratase / shikimate dehydrogenase: DYE50_02355.
(5) Shikimate <=> Shikimate 3-phosphate. ATP + Shikimate <=> ADP + Shikimate 3-phosphate (R02412, EC 2.7.1.71). Catalysed by shikimate kinase: DYE50_01880, DYE50_11070, DYE50_11080, DYE50_11085.
(6) Shikimate 3-phosphate <=> 5-O-(1-Carboxyvinyl)-3-phosphoshikimate. Phosphoenolpyruvate + Shikimate 3-phosphate <=> Orthophosphate + 5-O-(1-Carboxyvinyl)-3-phosphoshikimate (R03460, EC 2.5.1.19). Catalysed by 3-phosphoshikimate 1-carboxyvinyltransferase: aroA (DYE50_08540).
(7) 5-O-(1-Carboxyvinyl)-3-phosphoshikimate <=> Chorismate. 5-O-(1-Carboxyvinyl)-3-phosphoshikimate <=> Chorismate + Orthophosphate (R01714, EC 4.2.3.5). Catalysed by chorismate synthase: DYE50_08390.

## Reaction sequence 5
(1) Oxaloacetate + Acetyl-CoA <=> Citrate. Citrate + CoA <=> Acetyl-CoA + H2O + Oxaloacetate (R00351, EC 2.3.3.5). Catalysed by 2-methylcitrate synthase: DYE50_08670.
(2) Citrate <=> Isocitrate. Citrate <=> cis-Aconitate + H2O (R01325, EC 4.2.1.3). Catalysed by aconitate hydratase A / 2-methylisocitrate dehydratase: DYE50_06920. Then: Isocitrate <=> cis-Aconitate + H2O (R01900, EC 4.2.1.3). Catalysed by aconitate hydratase A / 2-methylisocitrate dehydratase: DYE50_06920. Alternatively: Citrate <=> Isocitrate (R01324, EC 4.2.1.3). Catalysed by aconitate hydratase A / 2-methylisocitrate dehydratase: DYE50_06920.
(3) Isocitrate <=> 2-Oxoglutarate. Isocitrate + NADP+ <=> Oxalosuccinate + NADPH + H+ (R01899, EC 1.1.1.42). Catalysed by isocitrate dehydrogenase: DYE50_09830. Then: Oxalosuccinate <=> 2-Oxoglutarate + CO2 (R00268, EC 1.1.1.42). Catalysed by isocitrate dehydrogenase: DYE50_09830. Alternatively: Isocitrate + NADP+ <=> 2-Oxoglutarate + CO2 + NADPH + H+ (R00267, EC 1.1.1.42). Catalysed by isocitrate dehydrogenase: DYE50_09830.

## Reaction sequence 6
(1) Chorismate <=> Anthranilate. Chorismate + Ammonia <=> Anthranilate + Pyruvate + H2O (R00985, EC 4.1.3.27). Catalysed by anthranilate synthase component I: DYE50_02360; anthranilate synthase/phosphoribosyltransferase: DYE50_02365. Alternatively: Chorismate + L-Glutamine <=> Anthranilate + Pyruvate + L-Glutamate (R00986, EC 4.1.3.27). Catalysed by anthranilate synthase component I: DYE50_02360; anthranilate synthase/phosphoribosyltransferase: DYE50_02365.
(2) Anthranilate <=> N-(5-Phospho-D-ribosyl)anthranilate. N-(5-Phospho-D-ribosyl)anthranilate + Diphosphate <=> Anthranilate + 5-Phospho-alpha-D-ribose 1-diphosphate (R01073, EC 2.4.2.18). Catalysed by anthranilate synthase/phosphoribosyltransferase: DYE50_02365.
(3) N-(5-Phospho-D-ribosyl)anthranilate <=> 1-(2-Carboxyphenylamino)-1-deoxy-D-ribulose 5-phosphate (R03509, EC 5.3.1.24). Catalysed by indole-3-glycerol phosphate synthase / phosphoribosylanthranilate isomerase: DYE50_02375.
(4) 1-(2-Carboxyphenylamino)-1-deoxy-D-ribulose 5-phosphate <=> Indoleglycerol phosphate. 1-(2-Carboxyphenylamino)-1-deoxy-D-ribulose 5-phosphate <=> Indoleglycerol phosphate + CO2 + H2O (R03508, EC 4.1.1.48). Catalysed by indole-3-glycerol phosphate synthase / phosphoribosylanthranilate isomerase: DYE50_02375.
(5) Indoleglycerol phosphate <=> L-Tryptophan. L-Serine + Indoleglycerol phosphate <=> L-Tryptophan + D-Glyceraldehyde 3-phosphate + H2O (R02722, EC 4.2.1.20). Catalysed by tryptophan synthase alpha chain: trpA (DYE50_02385); tryptophan synthase beta chain: trpB (DYE50_02380); tryptophan synthase beta chain: DYE50_07160.

## Reaction sequence 7
(1) L-Glutamate <=> N-Acetyl-L-glutamate. Acetyl-CoA + L-Glutamate <=> CoA + N-Acetyl-L-glutamate (R00259, EC 2.3.1.1). Catalysed by glutamate N-acetyltransferase / amino-acid N-acetyltransferase: DYE50_08580; amino-acid N-acetyltransferase: argA (DYE50_00345).
(2) N-Acetyl-L-glutamate <=> N-Acetyl-L-glutamate 5-phosphate. ATP + N-Acetyl-L-glutamate <=> ADP + N-Acetyl-L-glutamate 5-phosphate (R02649, EC 2.7.2.8). Catalysed by acetylglutamate kinase: argB (DYE50_08585).
(3) N-Acetyl-L-glutamate 5-phosphate <=> N-Acetyl-L-glutamate 5-semialdehyde. N-Acetyl-L-glutamate 5-semialdehyde + Orthophosphate + NADP+ <=> N-Acetyl-L-glutamate 5-phosphate + NADPH + H+ (R03443, EC 1.2.1.38). Catalysed by N-acetyl-gamma-glutamyl-phosphate reductase: argC (DYE50_00350).
(4) N-Acetyl-L-glutamate 5-semialdehyde <=> N-Acetylornithine. N-Acetylornithine + 2-Oxoglutarate <=> N-Acetyl-L-glutamate 5-semialdehyde + L-Glutamate (R02283, EC 2.6.1.11). Catalysed by acetylornithine/N-succinyldiaminopimelate aminotransferase: DYE50_10975.
(5) N-Acetylornithine <=> L-Ornithine. N-Acetylornithine + L-Glutamate <=> L-Ornithine + N-Acetyl-L-glutamate (R02282, EC 2.3.1.35). Catalysed by glutamate N-acetyltransferase / amino-acid N-acetyltransferase: DYE50_08580.

## Reaction sequence 8
(1) UMP <=> UDP. ATP + UMP <=> ADP + UDP (R00158, EC 2.7.4.22). Catalysed by uridylate kinase: DYE50_10800.
(2) UDP <=> UTP. ATP + UDP <=> ADP + UTP (R00156, EC 2.7.4.6). Catalysed by nucleoside-diphosphate kinase: DYE50_07815.
(3) UTP <=> CTP. ATP + UTP + Ammonia <=> ADP + Orthophosphate + CTP (R00571, EC 6.3.4.2). Catalysed by CTP synthase: DYE50_03565. Alternatively: ATP + UTP + L-Glutamine + H2O <=> ADP + Orthophosphate + CTP + L-Glutamate (R00573, EC 6.3.4.2). Catalysed by CTP synthase: DYE50_03565.
(4) CTP <=> CDP. ATP + CDP <=> ADP + CTP (R00570, EC 2.7.4.6). Catalysed by nucleoside-diphosphate kinase: DYE50_07815.

## Reaction sequence 9
(1) L-Valine <=> 3-Methyl-2-oxobutanoic acid. Reaction R01214 (DYE50_02155), as in step 5 of reaction sequence 2.
(2) 3-Methyl-2-oxobutanoic acid <=> 2-Dehydropantoate. 5,10-Methylenetetrahydrofolate + 3-Methyl-2-oxobutanoic acid + H2O <=> Tetrahydrofolate + 2-Dehydropantoate (R01226, EC 2.1.2.11). Catalysed by 3-methyl-2-oxobutanoate hydroxymethyltransferase: panB (DYE50_02965).
(3) 2-Dehydropantoate <=> (R)-Pantoate. (R)-Pantoate + NADP+ <=> 2-Dehydropantoate + NADPH + H+ (R02472, EC 1.1.1.169). Catalysed by 2-dehydropantoate 2-reductase: DYE50_00485.
(4) New starting compound: L-Aspartate <=> beta-Alanine. L-Aspartate <=> beta-Alanine + CO2 (R00489, EC 4.1.1.11). Catalysed by aspartate 1-decarboxylase: DYE50_02940.
(5) (R)-Pantoate + beta-Alanine <=> Pantothenate. ATP + (R)-Pantoate + beta-Alanine <=> AMP + Diphosphate + Pantothenate (R02473, EC 6.3.2.1). Catalysed by pantoate--beta-alanine ligase: panC (DYE50_02960).

## Reaction sequence 10
(1) Pimeloyl-[acyl-carrier protein] <=> 8-Amino-7-oxononanoate. Pimeloyl-[acyl-carrier protein] + L-Alanine <=> 8-Amino-7-oxononanoate + Acyl-carrier protein + CO2 (R10124, EC 2.3.1.47). Catalysed by 8-amino-7-oxononanoate synthase: DYE50_09470.
(2) New starting compound: Pimeloyl-CoA <=> 8-Amino-7-oxononanoate. Pimeloyl-CoA + L-Alanine <=> 8-Amino-7-oxononanoate + CoA + CO2 (R03210, EC 2.3.1.47). Catalysed by 8-amino-7-oxononanoate synthase: DYE50_09470.
(3) 8-Amino-7-oxononanoate <=> 7,8-Diaminononanoate. S-Adenosyl-L-methionine + 8-Amino-7-oxononanoate <=> S-Adenosyl-4-methylthio-2-oxobutanoate + 7,8-Diaminononanoate (R03231, EC 2.6.1.62). Catalysed by adenosylmethionine---8-amino-7-oxononanoate aminotransferase: bioA (DYE50_09475).
(4) 7,8-Diaminononanoate <=> Dethiobiotin. ATP + 7,8-Diaminononanoate + CO2 <=> ADP + Orthophosphate + Dethiobiotin (R03182, EC 6.3.3.3). Catalysed by dethiobiotin synthetase: bioD (DYE50_09465).
(5) Dethiobiotin <=> Biotin. Dethiobiotin + Sulfur donor + 2 S-Adenosyl-L-methionine + 2 e- + 2 H+ <=> Biotin + 2 L-Methionine + 2 5'-Deoxyadenosine (R01078, EC 2.8.1.6). Catalysed by biotin synthase: bioB (DYE50_11185).

## Reaction sequence 11
(1) IMP <=> N6-(1,2-Dicarboxyethyl)-AMP. GTP + IMP + L-Aspartate <=> GDP + Orthophosphate + N6-(1,2-Dicarboxyethyl)-AMP (R01135, EC 6.3.4.4). Catalysed by adenylosuccinate synthase: purA (DYE50_00460).
(2) N6-(1,2-Dicarboxyethyl)-AMP <=> AMP. N6-(1,2-Dicarboxyethyl)-AMP <=> Fumarate + AMP (R01083, EC 4.3.2.2). Catalysed by adenylosuccinate lyase: DYE50_10670.
(3) AMP <=> ADP. ATP + AMP <=> 2 ADP (R00127, EC 2.7.4.3). Catalysed by adenylate kinase: DYE50_01075.
(4) ADP <=> ATP. ATP + NDP <=> ADP + Nucleoside triphosphate (R00331, EC 2.7.4.6). Catalysed by nucleoside-diphosphate kinase: DYE50_07815.

## Reaction sequence 12
(1) Tetrahydrofolate <=> 5,10-Methylenetetrahydrofolate. 5,10-Methylenetetrahydrofolate + Glycine + H2O <=> Tetrahydrofolate + L-Serine (R00945, EC 2.1.2.1). Catalysed by glycine hydroxymethyltransferase: DYE50_10720.
(2) 5,10-Methylenetetrahydrofolate <=> 5,10-Methenyltetrahydrofolate. 5,10-Methylenetetrahydrofolate + NADP+ <=> 5,10-Methenyltetrahydrofolate + NADPH (R01220, EC 1.5.1.5). Catalysed by methylenetetrahydrofolate dehydrogenase (NADP+) / methenyltetrahydrofolate cyclohydrolase: DYE50_01095.
(3) 5,10-Methenyltetrahydrofolate <=> 10-Formyltetrahydrofolate. 5,10-Methenyltetrahydrofolate + H2O <=> 10-Formyltetrahydrofolate + H+ (R01655, EC 3.5.4.9). Catalysed by methylenetetrahydrofolate dehydrogenase (NADP+) / methenyltetrahydrofolate cyclohydrolase: DYE50_01095.
(4) 10-Formyltetrahydrofolate <=> Tetrahydrofolate. Tetrahydrofolate + Formate + ATP <=> ADP + Orthophosphate + 10-Formyltetrahydrofolate (R00943, EC 6.3.4.3). Catalysed by formate--tetrahydrofolate ligase: DYE50_08545.

## Reaction sequence 13
(1) Pantothenate <=> D-4'-Phosphopantothenate. ATP + Pantothenate <=> ADP + D-4'-Phosphopantothenate (R03018, EC 2.7.1.33). Catalysed by type III pantothenate kinase: DYE50_02945.
(2) D-4'-Phosphopantothenate <=> (R)-4'-Phosphopantothenoyl-L-cysteine. CTP + D-4'-Phosphopantothenate + L-Cysteine <=> CMP + Diphosphate + (R)-4'-Phosphopantothenoyl-L-cysteine (R04231, EC 6.3.2.5). Catalysed by phosphopantothenate---cysteine ligase (CTP): DYE50_02950.
(3) (R)-4'-Phosphopantothenoyl-L-cysteine <=> Pantetheine 4'-phosphate. (R)-4'-Phosphopantothenoyl-L-cysteine <=> Pantetheine 4'-phosphate + CO2 (R03269, EC 4.1.1.36). Catalysed by phosphopantothenoylcysteine decarboxylase: DYE50_02955.
(4) Pantetheine 4'-phosphate <=> Dephospho-CoA. ATP + Pantetheine 4'-phosphate <=> Diphosphate + Dephospho-CoA (R03035, EC 2.7.7.3). Catalysed by pantetheine-phosphate adenylyltransferase: DYE50_05085.
(5) Dephospho-CoA <=> CoA. ATP + Dephospho-CoA <=> ADP + CoA (R00130, EC 2.7.1.24). Catalysed by dephospho-CoA kinase: coaE (DYE50_03125).

## Reaction sequence 14
(1) 3-Methyl-2-oxobutanoic acid + Acetyl-CoA <=> alpha-Isopropylmalate. alpha-Isopropylmalate + CoA <=> Acetyl-CoA + 3-Methyl-2-oxobutanoic acid + H2O (R01213, EC 2.3.3.13). Catalysed by 2-isopropylmalate synthase: leuA (DYE50_09335), DYE50_10210.
(2) alpha-Isopropylmalate => (2R,3S)-3-Isopropylmalate. alpha-Isopropylmalate <=> 2-Isopropylmaleate + H2O (R03968, EC 4.2.1.33). Catalysed by 3-isopropylmalate/(R)-2-methylmalate dehydratase large subunit: DYE50_04990; 3-isopropylmalate/(R)-2-methylmalate dehydratase small subunit: DYE50_04985. Then: (2R,3S)-3-Isopropylmalate <=> 2-Isopropylmaleate + H2O (R04001, EC 4.2.1.33). Catalysed by 3-isopropylmalate/(R)-2-methylmalate dehydratase large subunit: DYE50_04990; 3-isopropylmalate/(R)-2-methylmalate dehydratase small subunit: DYE50_04985.
(3) (2R,3S)-3-Isopropylmalate <=> 4-Methyl-2-oxopentanoate. (2R,3S)-3-Isopropylmalate + NAD+ <=> (2S)-2-Isopropyl-3-oxosuccinate + NADH + H+ (R04426, EC 1.1.1.85). Catalysed by 3-isopropylmalate dehydrogenase: leuB (DYE50_09240). Then: 4-Methyl-2-oxopentanoate + CO2 <=> (2S)-2-Isopropyl-3-oxosuccinate (R01652). Non-enzymatic.

## Reaction sequence 15
(1) D-Glucose 1-phosphate <=> dTDP-glucose. dTTP + D-Glucose 1-phosphate <=> Diphosphate + dTDP-glucose (R02328, EC 2.7.7.24). Catalysed by glucose-1-phosphate thymidylyltransferase: rfbA (DYE50_04755).
(2) dTDP-glucose <=> dTDP-4-oxo-6-deoxy-D-glucose. dTDP-glucose <=> dTDP-4-oxo-6-deoxy-D-glucose + H2O (R06513, EC 4.2.1.46). Catalysed by dTDP-glucose 4,6-dehydratase: rfbB (DYE50_04765).
(3) dTDP-4-oxo-6-deoxy-D-glucose <=> dTDP-4-dehydro-beta-L-rhamnose (R06514, EC 5.1.3.13). Catalysed by dTDP-4-dehydrorhamnose 3,5-epimerase: rfbC (DYE50_04760), DYE50_05725.
(4) dTDP-4-dehydro-beta-L-rhamnose <=> dTDP-L-rhamnose. dTDP-L-rhamnose + NADP+ <=> dTDP-4-dehydro-beta-L-rhamnose + NADPH + H+ (R02777, EC 1.1.1.133). Catalysed by dTDP-4-dehydrorhamnose reductase: rfbD (DYE50_04770).

## Reaction sequence 16
(1) 3-Phospho-D-glycerate <=> 3-Phosphonooxypyruvate. 3-Phospho-D-glycerate + NAD+ <=> 3-Phosphonooxypyruvate + NADH + H+ (R01513, EC 1.1.1.95). Catalysed by D-3-phosphoglycerate dehydrogenase / 2-oxoglutarate reductase: DYE50_10940.
(2) 3-Phosphonooxypyruvate <=> O-Phospho-L-serine. O-Phospho-L-serine + 2-Oxoglutarate <=> 3-Phosphonooxypyruvate + L-Glutamate (R04173, EC 2.6.1.52). Catalysed by phosphoserine aminotransferase: DYE50_10945.
(3) O-Phospho-L-serine <=> L-Serine. O-Phospho-L-serine + H2O <=> L-Serine + Orthophosphate (R00582, EC 3.1.3.3). Catalysed by phosphoserine / homoserine phosphotransferase: DYE50_08650.

## Reaction sequence 17
(1) Phosphatidate <=> CDP-diacylglycerol. CTP + Phosphatidate <=> Diphosphate + CDP-diacylglycerol (R01799, EC 2.7.7.41). Catalysed by phosphatidate cytidylyltransferase: DYE50_05045.
(2) CDP-diacylglycerol <=> Phosphatidylserine. CDP-diacylglycerol + L-Serine <=> CMP + Phosphatidylserine (R01800, EC 2.7.8.8). Catalysed by CDP-diacylglycerol---serine O-phosphatidyltransferase: DYE50_11645.
(3) Phosphatidylserine <=> Phosphatidylethanolamine. Phosphatidylserine <=> Phosphatidylethanolamine + CO2 (R02055, EC 4.1.1.65). Catalysed by phosphatidylserine decarboxylase: DYE50_11650.

## Reaction sequence 18
(1) Carbamoyl phosphate + L-Ornithine <=> L-Citrulline. Carbamoyl phosphate + L-Ornithine <=> Orthophosphate + L-Citrulline (R01398, EC 2.1.3.3). Catalysed by ornithine carbamoyltransferase: argF (DYE50_04120).
(2) L-Citrulline + L-Aspartate <=> N-(L-Arginino)succinate. ATP + L-Citrulline + L-Aspartate <=> AMP + Diphosphate + N-(L-Arginino)succinate (R01954, EC 6.3.4.5). Catalysed by argininosuccinate synthase: DYE50_11560.
(3) N-(L-Arginino)succinate <=> L-Arginine + Fumarate. N-(L-Arginino)succinate <=> Fumarate + L-Arginine (R01086, EC 4.3.2.1). Catalysed by argininosuccinate lyase: argH (DYE50_10125).

## Reaction sequence 19
(1) L-Serine <=> O-Acetyl-L-serine. L-Serine + Acetyl-CoA <=> O-Acetyl-L-serine + CoA (R00586, EC 2.3.1.30). Catalysed by serine O-acetyltransferase: DYE50_02405.
(2) O-Acetyl-L-serine + Hydrogen sulfide <=> L-Cysteine. O-Acetyl-L-serine + Hydrogen sulfide <=> L-Cysteine + Acetate (R00897, EC 2.5.1.47). Catalysed by cysteine synthase: DYE50_08590, DYE50_10980.

## Reaction sequence 20
(1) L-Arginine <=> L-Ornithine. L-Arginine + H2O <=> L-Ornithine + Urea (R00551, EC 3.5.3.1). Catalysed by arginase: rocF (DYE50_00590).
(2) L-Ornithine <=> Putrescine. L-Ornithine <=> Putrescine + CO2 (R00670, EC 4.1.1.17). Catalysed by ornithine decarboxylase: DYE50_10660.

## Reaction sequence 21
(1) alpha-D-Galactose <=> alpha-D-Galactose 1-phosphate. ATP + alpha-D-Galactose <=> ADP + alpha-D-Galactose 1-phosphate (R01092, EC 2.7.1.6). Catalysed by galactokinase: DYE50_03680, DYE50_04270.
(2) alpha-D-Galactose 1-phosphate <=> UDP-alpha-D-galactose. UDP-glucose + alpha-D-Galactose 1-phosphate <=> D-Glucose 1-phosphate + UDP-alpha-D-galactose (R00955, EC 2.7.7.12). Catalysed by UDPglucose--hexose-1-phosphate uridylyltransferase: galT (DYE50_03670).

## Reaction sequence 22
(1) Starch <=> D-Glucose 1-phosphate. Starch + Orthophosphate <=> Amylose + D-Glucose 1-phosphate (R02111, EC 2.4.1.1). Catalysed by glycogen phosphorylase: DYE50_00440; 4-alpha-glucanotransferase: malQ (DYE50_09430), malQ (DYE50_10830); pullulanase: DYE50_09220, DYE50_11520.
(2) D-Glucose 1-phosphate <=> D-Glucose 6-phosphate (R08639, EC 5.4.2.2). Catalysed by phosphoglucomutase: DYE50_10180, DYE50_10185.

## Reaction sequence 23
(1) UDP-glucose <=> UDP-glucuronate. UDP-glucose + H2O + 2 NAD+ <=> UDP-glucuronate + 2 NADH + 2 H+ (R00286, EC 1.1.1.22). Catalysed by UDPglucose 6-dehydrogenase: DYE50_04660.
(2) UDP-glucuronate <=> UDP-D-galacturonate (R01385, EC 5.1.3.6). Catalysed by UDP-glucuronate 4-epimerase: DYE50_04665.

## Reaction sequence 24 (genes listed for only part of it)
(1) CO2 + D-Ribulose 1,5-bisphosphate <=> 3-Phospho-D-glycerate. Reaction R00024. No gene is listed for this step.
(2) 3-Phospho-D-glycerate <=> 3-Phospho-D-glyceroyl phosphate. ATP + 3-Phospho-D-glycerate <=> ADP + 3-Phospho-D-glyceroyl phosphate (R01512, EC 2.7.2.3). Catalysed by phosphoglycerate kinase: DYE50_08790.
(3) 3-Phospho-D-glyceroyl phosphate <=> D-Glyceraldehyde 3-phosphate. D-Glyceraldehyde 3-phosphate + Orthophosphate + NAD+ <=> 3-Phospho-D-glyceroyl phosphate + NADH + H+ (R01061, EC 1.2.1.12). Catalysed by glyceraldehyde 3-phosphate dehydrogenase (phosphorylating): gap (DYE50_08750).
(4) D-Glyceraldehyde 3-phosphate <=> Glycerone phosphate (R01015, EC 5.3.1.1). Catalysed by triosephosphate isomerase (TIM): DYE50_08795.

This pathway is Metabolic pathways - Treponema ruminis.
KEGG pathway tri01100
Class: Pathway map
